Pentose phosphate pathway in Saccharomyces cerevisiae S288C
Subsystem of Model Exported from COBRA Toolbox (hongzhonglu/yeast_GEM_multi_omics_analysis), a genome-scale metabolic model of Saccharomyces cerevisiae S288C. It holds 13 reactions and 19 genes.

reaction | equation | compartment | EC | gene rule | PMID
r_0888: phosphoglucomutase | D-glucose 6-phosphate <=> D-glucose 1-phosphate | cytoplasm | - | PGM2 or PGM1 | -
r_0907: phosphopentomutase | alpha-D-ribose 1-phosphate(2-) <=> ribose-5-phosphate | cytoplasm | - | PGM1 or PGM2 or PRM15 | -
r_0916: phosphoribosylpyrophosphate synthetase | ATP + ribose-5-phosphate => AMP + H+ + PRPP | cytoplasm | - | (PRS1 and PRS2) or (PRS1 and PRS3) or (PRS1 and PRS4) or (PRS2 and PRS5) or (PRS4 and PRS5) | -
r_0982: ribose-5-phosphate isomerase | D-ribulose 5-phosphate <=> ribose-5-phosphate | cytoplasm | - | RKI1 | -
r_1049: transketolase 1 | D-xylulose 5-phosphate + ribose-5-phosphate <=> glyceraldehyde 3-phosphate + sedoheptulose 7-phosphate | cytoplasm | - | TKL2 or TKL1 | -
r_1048: transaldolase | glyceraldehyde 3-phosphate + sedoheptulose 7-phosphate <=> D-erythrose 4-phosphate + D-fructose 6-phosphate | cytoplasm | - | NQM1 or TAL1 | -
r_1050: transketolase 2 | D-erythrose 4-phosphate + D-xylulose 5-phosphate <=> D-fructose 6-phosphate + glyceraldehyde 3-phosphate | cytoplasm | - | TKL2 or TKL1 | -
r_4384: D-Gluconate:NADP+ 5-oxidoreductase | H+ + NADPH + 5-dehydro-D-gluconate => NADP(+) + D-gluconate | cytoplasm | - | - | -
r_0466: glucose 6-phosphate dehydrogenase | D-glucose 6-phosphate + NADP(+) => 6-O-phosphono-D-glucono-1,5-lactone + H+ + NADPH | cytoplasm | - | ZWF1 | -
r_0091: 6-phosphogluconolactonase | 6-O-phosphono-D-glucono-1,5-lactone + H2O => 6-phospho-D-gluconate + H+ | cytoplasm | - | SOL4 or SOL3 | -
r_0889: phosphogluconate dehydrogenase | 6-phospho-D-gluconate + NADP(+) => CO2 + D-ribulose 5-phosphate + NADPH | cytoplasm | - | GND2 or GND1 | -
r_0984: ribulose 5-phosphate 3-epimerase | D-ribulose 5-phosphate <=> D-xylulose 5-phosphate | cytoplasm | - | RPE1 | -
r_4567: 6-phosphogluconate phosphatase | 6-phospho-D-gluconate + H2O => phosphate + D-gluconate | cytoplasm | - | - | -

Genes: SOL4, SOL3, ZWF1, PGM2, PGM1, GND2, GND1, PRM15, PRS1, PRS2, PRS3, PRS4, PRS5, RKI1, RPE1, NQM1, TAL1, TKL2, TKL1